Organism: Homo sapiens
Category: Metabolite Pathway / Metabolic

Summary
A triglyceride (TG, triacylglycerol, TAG, or triacylglyceride) is an ester derived from glycerol and three fatty acids. Triglycerides are the main constituents of body fat in humans and other animals, as well as vegetable fat. They are also present in the blood to enable the bidirectional transference of adipose fat and blood glucose from the liver, and are a major component of human skin oils. (Wikipedia) De novo biosynthesis of triglycerides is also known as the phosphatidic acid pathway, and it is mainly associated with the liver and adipose tissue. All membrane-localized enzymes are coloured dark green in the image. First, dihydroxyacetone phosphate (or glycerone phosphate) from glycolysis is used by the cytosolic enzyme glycerol-3-phosphate dehydrogenase [NAD(+)] to synthesize sn-glycerol 3-phosphate. Second, the mitochondrial outer membrane enzyme glycerol-3-phosphate acyltransferase esterifies an acyl-group to the sn-1 position of sn-glycerol 3-phosphate to form 1-acyl-sn-glycerol 3-phosphate (lysophosphatidic acid or LPA). The next three steps are localized to the endoplasmic reticulum membrane. The enzyme 1-acyl-sn-glycerol-3-phosphate acyltransferase converts LPA into phosphatidic acid (1,2-diacyl-sn-glycerol 3-phosphate) by esterifying an acyl-group to the sn-2 position of the glycerol backbone. Next, magnesium-dependent phosphatidate phosphatase catalyzes the conversion of phosphatidic acid into diacylglycerol. Last, the enzyme diacylglycerol O-acyltransferase synthesizes triacylglycerol from diacylglycerol and a fatty acyl-CoA.

Steps
1. NADH + Dihydroxyacetone phosphate + Hydrogen Ion => NAD + Glycerol 3-phosphate; catalysed by Glycerol-3-phosphate dehydrogenase [NAD(+)], cytoplasmic (GPD1)
2. Linoleoyl-CoA + Glycerol 3-phosphate => Coenzyme A + LPA(18:2(9Z,12Z)/0:0); catalysed by Glycerol-3-phosphate acyltransferase 1, mitochondrial (GPAM)
3. LPA(18:2(9Z,12Z)/0:0) + Pentadecanoyl-CoA => Coenzyme A + PA(18:2(9Z,12Z)/15:0); catalysed by 1-acyl-sn-glycerol-3-phosphate acyltransferase alpha (AGPAT1)
4. Water + PA(18:2(9Z,12Z)/15:0) => DG(18:2(9Z,12Z)/15:0/0:0) + Phosphate; catalysed by Phosphatidate phosphatase LPIN1 (LPIN1)
5. DG(18:2(9Z,12Z)/15:0/0:0) + Adrenoyl-CoA => Coenzyme A + TG(18:2(9Z,12Z)/15:0/22:4(7Z,10Z,13Z,16Z)); catalysed by Diacylglycerol O-acyltransferase 1 (DGAT1)

Linked pathways
Glycolysis via Dihydroxyacetone phosphate

Proteins
Glycerol-3-phosphate acyltransferase 1, mitochondrial (GPAM, Q9HCL2); Glycerol-3-phosphate dehydrogenase [NAD(+)], cytoplasmic (GPD1, P21695); 1-acyl-sn-glycerol-3-phosphate acyltransferase alpha (AGPAT1, Q99943); Diacylglycerol O-acyltransferase 1 (DGAT1, O75907); Phosphatidate phosphatase LPIN1 (LPIN1, Q14693)

Metabolites
Adrenoyl-CoA; Coenzyme A; DG(18:2(9Z,12Z)/15:0/0:0); Dihydroxyacetone phosphate; Glycerol 3-phosphate; Hydrogen Ion; LPA(18:2(9Z,12Z)/0:0); Linoleoyl-CoA; NAD; NADH; PA(18:2(9Z,12Z)/15:0); Pentadecanoyl-CoA; Phosphate; TG(18:2(9Z,12Z)/15:0/22:4(7Z,10Z,13Z,16Z)); Water

References
PMID 18238778, PMID 21873652, PMID 16214399, PMID 8944226, PMID 24549054, PMID 7772607, PMID 14702039, PMID 17974005

Pathway: De Novo Triacylglycerol Biosynthesis TG(18:2(9Z,12Z)/15:0/22:4(7Z,10Z,13Z,16Z)) (SMP0024141, PW025016)